Pathway: Nucleotide metabolism - Oreochromis niloticus (Nile tilapia)
KEGG pathway onl01232
Organism: Oreochromis niloticus (Nile tilapia) (Eukaryotes > Animals > Fishes > other Teleostei)
Projected from a reference pathway through KEGG orthologs, so not all of it need apply to this organism.
Class: Pathway map

## Deoxyribonucleotide biosynthesis, ADP/GDP/CDP/UDP => dATP/dGTP/dCTP/dUTP (module M00053, complete in this genome)
1) ADP => dADP. dADP + Thioredoxin disulfide + H2O <=> Thioredoxin + ADP (R02017, EC 1.17.4.1). Catalysed by ribonucleoside-diphosphate reductase subunit M1: 100694900, 100696561; ribonucleoside-diphosphate reductase subunit M2: 100698853, rrm2 (100699570), rrm2b (100710041).
2) dADP <=> dATP. ATP + dADP <=> ADP + dATP (R01137, EC 2.7.4.6). Catalysed by nucleoside-diphosphate kinase: 100696772, nme3 (100696922), 100697135, nme7 (100699112), nme4 (100703020), nme6 (100710533); adenylate/nucleoside-diphosphate kinase: ak9 (100703902).
3) New starting compound: GDP => dGDP. dGDP + Thioredoxin disulfide + H2O <=> GDP + Thioredoxin (R02019, EC 1.17.4.1). Catalysed by ribonucleoside-diphosphate reductase subunit M1: 100694900, 100696561; ribonucleoside-diphosphate reductase subunit M2: 100698853, rrm2, rrm2b.
4) dGDP <=> dGTP. ATP + dGDP <=> ADP + dGTP (R01857, EC 2.7.4.6). Catalysed by nucleoside-diphosphate kinase: 100696772, nme3, 100697135, nme7, nme4, nme6; adenylate/nucleoside-diphosphate kinase: ak9.
5) New starting compound: CDP => dCDP. dCDP + Thioredoxin disulfide + H2O <=> Thioredoxin + CDP (R02024, EC 1.17.4.1). Catalysed by ribonucleoside-diphosphate reductase subunit M1: 100694900, 100696561; ribonucleoside-diphosphate reductase subunit M2: 100698853, rrm2, rrm2b.
6) dCDP <=> dCTP. ATP + dCDP <=> ADP + dCTP (R02326, EC 2.7.4.6). Catalysed by nucleoside-diphosphate kinase: 100696772, nme3, 100697135, nme7, nme4, nme6; adenylate/nucleoside-diphosphate kinase: ak9.
7) New starting compound: UDP <=> dUDP. dUDP + Thioredoxin disulfide + H2O <=> Thioredoxin + UDP (R02018, EC 1.17.4.1). Catalysed by ribonucleoside-diphosphate reductase subunit M1: 100694900, 100696561; ribonucleoside-diphosphate reductase subunit M2: 100698853, rrm2, rrm2b.
8) dUDP <=> dUTP. ATP + dUDP <=> ADP + dUTP (R02331, EC 2.7.4.6). Catalysed by nucleoside-diphosphate kinase: 100696772, nme3, 100697135, nme7, nme4, nme6; adenylate/nucleoside-diphosphate kinase: ak9.

## Adenine ribonucleotide degradation, AMP => Urate (module M00958, complete in this genome)
1) AMP => IMP. AMP + H2O <=> IMP + Ammonia (R00181, EC 3.5.4.6). Catalysed by AMP deaminase: ampd2a (100692415), ampd3a (100694225), ampd3b (100697636), ampd2b (100709506), ampd1 (100712026).
2) IMP => Inosine. IMP + H2O <=> Inosine + Orthophosphate (R01126, EC 3.1.3.5). Catalysed by 5'-nucleotidase: nt5c1bb (100693789), nt5m (100694202), nt5c2l1 (100698477), 100698595, nt5c2b (100699417), nt5c1aa (100702443), nt5c2a (100704013), 100708436; 5'-nucleotidase: 100696913, nt5e (100709975).
3) From the substrate of step 1: AMP => Adenosine. AMP + H2O <=> Adenosine + Orthophosphate (R00183, EC 3.1.3.5). Catalysed by 5'-nucleotidase: nt5c1bb, nt5m, nt5c2l1, 100698595, nt5c2b, nt5c1aa, nt5c2a, 100708436; 5'-nucleotidase: 100696913, nt5e.
4) Adenosine => Inosine. Adenosine + H2O <=> Inosine + Ammonia (R01560, EC 3.5.4.4). Catalysed by adenosine deaminase: ada (100705718); purine-nucleoside/S-methyl-5'-thioadenosine phosphorylase / adenosine deaminase: lacc1 (100708543); adenosine deaminase CECR1: ada2a (100691271), ada2b (100702291).
5) Inosine <=> Hypoxanthine. Inosine + Orthophosphate <=> Hypoxanthine + alpha-D-Ribose 1-phosphate (R01863, EC 2.4.2.1). Catalysed by purine-nucleoside phosphorylase: pnp5a (100690200), pnp6 (100698195), pnp4a (100699839), 100707455; purine-nucleoside/S-methyl-5'-thioadenosine phosphorylase / adenosine deaminase: lacc1.
6) Hypoxanthine => Xanthine. Hypoxanthine + NAD+ + H2O <=> Xanthine + NADH + H+ (R01768, EC 1.17.1.4). Catalysed by xanthine dehydrogenase/oxidase: xdh (100706331). Alternatively: Hypoxanthine + Oxygen + H2O <=> Xanthine + Hydrogen peroxide (R01769, EC 1.17.3.2). Catalysed by xanthine dehydrogenase/oxidase: xdh.
7) Xanthine => Urate. Xanthine + NAD+ + H2O <=> Urate + NADH + H+ (R02103, EC 1.17.1.4). Catalysed by xanthine dehydrogenase/oxidase: xdh. Alternatively: Xanthine + H2O + Oxygen <=> Urate + Hydrogen peroxide (R02107, EC 1.17.3.2). Catalysed by xanthine dehydrogenase/oxidase: xdh.

## Pyrimidine deoxyribonucleotide biosynthesis, UDP => dTTP (module M00938, complete in this genome)
1) UDP <=> dUDP. Reaction R02018 (100694900, 100696561, 100698853, rrm2, rrm2b), as in step 7 of module M00053.
2) dUDP <=> dUTP. Reaction R02331 (100696772, nme3, 100697135, nme7, nme4, nme6, ak9), as in step 8 of module M00053.
3) dUTP => dUMP. dUTP + H2O <=> dUMP + Diphosphate (R02100, EC 3.6.1.23). Catalysed by dUTP diphosphatase: dut (100694899).
4) dUMP => dTMP. dUMP + 5,10-Methylenetetrahydrofolate <=> Dihydrofolate + dTMP (R02101, EC 2.1.1.45). Catalysed by thymidylate synthase: tyms (100709669).
5) dTMP => dTDP. ATP + dTMP <=> ADP + dTDP (R02094, EC 2.7.4.9). Catalysed by dTMP kinase: dtymk (100696260).
6) dTDP <=> dTTP. ATP + dTDP <=> ADP + dTTP (R02093, EC 2.7.4.6). Catalysed by nucleoside-diphosphate kinase: 100696772, nme3, 100697135, nme7, nme4, nme6; adenylate/nucleoside-diphosphate kinase: ak9.

## Adenine ribonucleotide biosynthesis, IMP => ADP,ATP (module M00049, complete in this genome)
1) IMP => N6-(1,2-Dicarboxyethyl)-AMP. GTP + IMP + L-Aspartate <=> GDP + Orthophosphate + N6-(1,2-Dicarboxyethyl)-AMP (R01135, EC 6.3.4.4). Catalysed by adenylosuccinate synthase: adss2 (100691320), adss1 (100708086), adss2l (100708095).
2) N6-(1,2-Dicarboxyethyl)-AMP => AMP. N6-(1,2-Dicarboxyethyl)-AMP <=> Fumarate + AMP (R01083, EC 4.3.2.2). Catalysed by adenylosuccinate lyase: 100700633, 100706371, 100706639, 109194363.
3) AMP <=> ADP. ATP + AMP <=> 2 ADP (R00127, EC 2.7.4.3). Catalysed by adenylate kinase: ak4 (100690396), ak1 (100693642), 100705759, ak8 (100706159), ak5 (100708901), ak2 (100709814), 100710177, ak7b (100710543); adenylate kinase: ak6 (100700413); adenylate/nucleoside-diphosphate kinase: ak9. Alternatively: Nucleoside triphosphate + AMP <=> NDP + ADP (R00333, EC 2.7.4.10). Catalysed by nucleoside-triphosphate--adenylate kinase: ak3 (100706813).
4) ADP <=> ATP. ATP + NDP <=> ADP + Nucleoside triphosphate (R00331, EC 2.7.4.6). Catalysed by nucleoside-diphosphate kinase: 100696772, nme3, 100697135, nme7, nme4, nme6; adenylate/nucleoside-diphosphate kinase: ak9.

## Guanine ribonucleotide biosynthesis, IMP => GDP,GTP (module M00050, complete in this genome)
1) IMP => Xanthosine 5'-phosphate. IMP + NAD+ + H2O <=> Xanthosine 5'-phosphate + NADH + H+ (R01130, EC 1.1.1.205). Catalysed by IMP dehydrogenase: impdh2 (100690015), impdh1b (100693341), impdh1a (100701529).
2) Xanthosine 5'-phosphate => GMP. ATP + Xanthosine 5'-phosphate + Ammonia <=> AMP + Diphosphate + GMP (R01230, EC 6.3.5.2). Catalysed by GMP synthase (glutamine-hydrolysing): gmps (100691980). Alternatively: ATP + Xanthosine 5'-phosphate + L-Glutamine + H2O <=> AMP + Diphosphate + GMP + L-Glutamate (R01231, EC 6.3.5.2). Catalysed by GMP synthase (glutamine-hydrolysing): gmps.
3) GMP <=> GDP. ATP + GMP <=> ADP + GDP (R00332, EC 2.7.4.8). Catalysed by guanylate kinase: guk1a (100698372), guk1b (100701070).
4) GDP <=> GTP. ATP + GDP <=> ADP + GTP (R00330, EC 2.7.4.6). Catalysed by nucleoside-diphosphate kinase: 100696772, nme3, 100697135, nme7, nme4, nme6; adenylate/nucleoside-diphosphate kinase: ak9.

## Pyrimidine ribonucleotide biosynthesis, UMP => UDP/UTP,CDP/CTP (module M00052, complete in this genome)
1) UMP <=> UDP. ATP + UMP <=> ADP + UDP (R00158, EC 2.7.4.14). Catalysed by UMP-CMP kinase: cmpk1 (100703671); UMP-CMP kinase 2, mitochondrial: cmpk2 (100712569).
2) UDP <=> UTP. ATP + UDP <=> ADP + UTP (R00156, EC 2.7.4.6). Catalysed by nucleoside-diphosphate kinase: 100696772, nme3, 100697135, nme7, nme4, nme6; adenylate/nucleoside-diphosphate kinase: ak9.
3) UTP => CTP. ATP + UTP + Ammonia <=> ADP + Orthophosphate + CTP (R00571, EC 6.3.4.2). Catalysed by CTP synthase: 100690751, ctps1a (100708787). Alternatively: ATP + UTP + L-Glutamine + H2O <=> ADP + Orthophosphate + CTP + L-Glutamate (R00573, EC 6.3.4.2). Catalysed by CTP synthase: 100690751, ctps1a.
4) CTP <=> CDP. ATP + CDP <=> ADP + CTP (R00570, EC 2.7.4.6). Catalysed by nucleoside-diphosphate kinase: 100696772, nme3, 100697135, nme7, nme4, nme6; adenylate/nucleoside-diphosphate kinase: ak9.

## Guanine ribonucleotide degradation, GMP => Urate (module M00959, complete in this genome)
1) GMP => Guanosine. GMP + H2O <=> Guanosine + Orthophosphate (R01227, EC 3.1.3.5). Catalysed by 5'-nucleotidase: nt5c1bb, nt5m, nt5c2l1, 100698595, nt5c2b, nt5c1aa, nt5c2a, 100708436; 5'-nucleotidase: 100696913, nt5e.
2) Guanosine <=> Guanine. Guanosine + Orthophosphate <=> Guanine + alpha-D-Ribose 1-phosphate (R02147, EC 2.4.2.1). Catalysed by purine-nucleoside phosphorylase: pnp5a, pnp6, pnp4a, 100707455; purine-nucleoside/S-methyl-5'-thioadenosine phosphorylase / adenosine deaminase: lacc1.
3) Guanine => Xanthine. Guanine + H2O <=> Xanthine + Ammonia (R01676, EC 3.5.4.3). Catalysed by guanine deaminase: gda (100707919).
4) Xanthine => Urate. Reaction R02103 (xdh), as in step 7 of module M00958. Alternatively: Reaction R02107 (xdh), as in step 7 of module M00958.

## Further reactions
- ADP => AMP. ADP + H2O <=> AMP + Orthophosphate (R00122, EC 3.6.1.5). Catalysed by apyrase: entpd3 (100704242), entpd1 (100710562).
- Adenine <=> AMP. AMP + Diphosphate <=> Adenine + 5-Phospho-alpha-D-ribose 1-diphosphate (R00190, EC 2.4.2.7). Catalysed by adenine phosphoribosyltransferase: aprt (100712420).
- Hypoxanthine => IMP. IMP + Diphosphate <=> Hypoxanthine + 5-Phospho-alpha-D-ribose 1-diphosphate (R01132, EC 2.4.2.8). Catalysed by hypoxanthine phosphoribosyltransferase: hprt1l (100698553), hprt1 (100703204).
- GDP => GMP. GDP + H2O <=> GMP + Orthophosphate (R00328, EC 3.6.1.5, 3.6.1.6). Catalysed by apyrase: entpd3, entpd1; ectonucleoside triphosphate diphosphohydrolase 5/6: entpd5b (100695989), entpd6 (100704298), entpd5a (100704637); soluble calcium-activated nucleotidase 1: cant1a (100701747), cant1b (102078803); ectonucleoside triphosphate diphosphohydrolase 4: entpd4 (100707381).
- GMP => IMP. IMP + Ammonia + NADP+ <=> GMP + NADPH + H+ (R01134, EC 1.7.1.7). Catalysed by GMP reductase: gmpr2 (100702364), gmpr (100708697).
- Deoxyguanosine => dGMP. ATP + Deoxyguanosine <=> ADP + dGMP (R01967, EC 2.7.1.113). Catalysed by deoxycitidine/deoxyadenosine/deoxyguanosine kinase: dck (100706399), 100710536; deoxyguanosine kinase: dguok (100705170).
- dGMP => Deoxyguanosine. dGMP + H2O <=> Deoxyguanosine + Orthophosphate (R01968, EC 3.1.3.5, 3.1.3.89). Catalysed by 5'-nucleotidase: nt5c1bb, nt5m, nt5c2l1, 100698595, nt5c2b, nt5c1aa, nt5c2a, 100708436; 5'-deoxynucleotidase: hddc2 (100696067); 5'-nucleotidase: 100696913, nt5e.
- Deoxyguanosine <=> Guanine. Deoxyguanosine + Orthophosphate <=> Guanine + 2-Deoxy-D-ribose 1-phosphate (R01969, EC 2.4.2.1). Catalysed by purine-nucleoside phosphorylase: pnp5a, pnp6, pnp4a, 100707455.
- Guanine => GMP. GMP + Diphosphate <=> Guanine + 5-Phospho-alpha-D-ribose 1-diphosphate (R01229, EC 2.4.2.8). Catalysed by hypoxanthine phosphoribosyltransferase: hprt1l, hprt1.
- dGMP <=> dGDP. ATP + dGMP <=> ADP + dGDP (R02090, EC 2.7.4.8). Catalysed by guanylate kinase: guk1a, guk1b.
- CDP => CMP. CDP + H2O <=> CMP + Orthophosphate (R00514, EC 3.6.1.5). Catalysed by apyrase: entpd3, entpd1.
- UMP => Uridine. UMP + H2O <=> Uridine + Orthophosphate (R00963, EC 3.1.3.5). Catalysed by 5'-nucleotidase: nt5c1bb, nt5m, nt5c2l1, 100698595, nt5c2b, nt5c1aa, nt5c2a, 100708436; 5'-nucleotidase: 100696913, nt5e.
- Uridine => UMP. ATP + Uridine <=> ADP + UMP (R00964, EC 2.7.1.48). Catalysed by uridine kinase: uckl1b (100696242), uckl1a (100697655), uck2a (100698935), uck1 (100701937), si:ch211-243j20.2 (100703583), uck2b (100703739).
- Uridine => UMP. GTP + Uridine <=> GDP + UMP (R00968, EC 2.7.1.48). Catalysed by uridine kinase: uckl1b, uckl1a, uck2a, uck1, si:ch211-243j20.2, uck2b.
- Uridine <=> Uracil. Uridine + Orthophosphate <=> Uracil + alpha-D-Ribose 1-phosphate (R01876, EC 2.4.2.3). Catalysed by uridine phosphorylase: upp1 (100690403), upp2 (100708084).
- CMP => Cytidine. CMP + H2O <=> Cytidine + Orthophosphate (R00511, EC 3.1.3.5, 3.1.3.91). Catalysed by 5'-nucleotidase: nt5c1bb, nt5m, nt5c2l1, 100698595, nt5c2b, nt5c1aa, nt5c2a, 100708436; 5'-nucleotidase: 100696913, nt5e; 7-methylguanosine nucleotidase: nt5c3a (100697351), nt5c3b (100701537), 100701809, 100707523.
- Cytidine => CMP. ATP + Cytidine <=> ADP + CMP (R00513, EC 2.7.1.48). Catalysed by uridine kinase: uckl1b, uckl1a, uck2a, uck1, si:ch211-243j20.2, uck2b.
- CMP <=> CDP. ATP + CMP <=> ADP + CDP (R00512, EC 2.7.4.14). Catalysed by UMP-CMP kinase: cmpk1; UMP-CMP kinase 2, mitochondrial: cmpk2.
- Cytidine => CMP. GTP + Cytidine <=> GDP + CMP (R00517, EC 2.7.1.48). Catalysed by uridine kinase: uckl1b, uckl1a, uck2a, uck1, si:ch211-243j20.2, uck2b.
- Cytidine => Uridine. Cytidine + H2O <=> Uridine + Ammonia (R01878, EC 3.5.4.5). Catalysed by cytidine deaminase: cdab (100693418), zgc:103586 (100699134).
- dCTP => dCMP. dCTP + H2O <=> dCMP + Diphosphate (R01668, EC 3.6.1.12). Catalysed by dCTP diphosphatase: dctpp1 (100690302).
- dCMP => dUMP. dCMP + H2O <=> dUMP + Ammonia (R01663, EC 3.5.4.12). Catalysed by dCMP deaminase: 100702119.
- dUMP => dUDP. ATP + dUMP <=> ADP + dUDP (R02098, EC 2.7.4.9). Catalysed by dTMP kinase: dtymk.
- dUMP => Deoxyuridine. dUMP + H2O <=> Deoxyuridine + Orthophosphate (R02102, EC 3.1.3.5, 3.1.3.89). Catalysed by 5'-nucleotidase: nt5c1bb, nt5m, nt5c2l1, 100698595, nt5c2b, nt5c1aa, nt5c2a, 100708436; 5'-deoxynucleotidase: hddc2; 5'-nucleotidase: 100696913, nt5e.
- Deoxyuridine => dUMP. ATP + Deoxyuridine <=> ADP + dUMP (R02099, EC 2.7.1.21). Catalysed by thymidine kinase: tk1 (100700310), tk2 (100712150).
- dCMP => Deoxycytidine. dCMP + H2O <=> Deoxycytidine + Orthophosphate (R01664, EC 3.1.3.5, 3.1.3.89). Catalysed by 5'-nucleotidase: nt5c1bb, nt5m, nt5c2l1, 100698595, nt5c2b, nt5c1aa, nt5c2a, 100708436; 5'-deoxynucleotidase: hddc2; 5'-nucleotidase: 100696913, nt5e.
- Deoxycytidine => dCMP. ATP + Deoxycytidine <=> ADP + dCMP (R01666, EC 2.7.1.74). Catalysed by deoxycitidine/deoxyadenosine/deoxyguanosine kinase: dck, 100710536.
- dCMP <=> dCDP. ATP + dCMP <=> ADP + dCDP (R01665, EC 2.7.4.14). Catalysed by UMP-CMP kinase: cmpk1; UMP-CMP kinase 2, mitochondrial: cmpk2.
- Deoxycytidine => Deoxyuridine. Deoxycytidine + H2O <=> Deoxyuridine + Ammonia (R02485, EC 3.5.4.5). Catalysed by cytidine deaminase: cdab, zgc:103586.
- dTMP => Thymidine. dTMP + H2O <=> Thymidine + Orthophosphate (R01569, EC 3.1.3.5, 3.1.3.89). Catalysed by 5'-nucleotidase: nt5c1bb, nt5m, nt5c2l1, 100698595, nt5c2b, nt5c1aa, nt5c2a, 100708436; 5'-deoxynucleotidase: hddc2; 5'-nucleotidase: 100696913, nt5e.
- Thymidine => dTMP. ATP + Thymidine <=> ADP + dTMP (R01567, EC 2.7.1.21). Catalysed by thymidine kinase: tk1, tk2.
- Thymidine <=> Thymine. Thymidine + Orthophosphate <=> Thymine + 2-Deoxy-D-ribose 1-phosphate (R01570, EC 2.4.2.4). Catalysed by thymidine phosphorylase: tymp (100699577).
- dTDP => dTMP. dTDP + H2O <=> dTMP + Orthophosphate (R02092, EC 3.6.1.5). Catalysed by apyrase: entpd3, entpd1.
- dTTP => dTDP. dTTP + H2O <=> dTDP + Orthophosphate (R02095, EC 3.6.1.5). Catalysed by apyrase: entpd3, entpd1.
- dTTP => dTMP. dTTP + H2O <=> dTMP + Diphosphate (R11323, EC 3.6.1.9, 3.6.1.-). Catalysed by ectonucleotide pyrophosphatase/phosphodiesterase family member 1/3: enpp1 (100691991), 100709923; putative bifunctional nucleoside triphosphate pyrophosphatase / methyltransferase: asmtl (100692091).
- Adenosine <=> AMP. ATP + Adenosine <=> ADP + AMP (R00185, EC 2.7.1.20). Catalysed by adenosine kinase: 100693415, 100702520.
- Adenosine <=> Adenine. Adenosine + Orthophosphate <=> Adenine + alpha-D-Ribose 1-phosphate (R01561, EC 2.4.2.1). Catalysed by purine-nucleoside phosphorylase: pnp5a, pnp6, pnp4a, 100707455; purine-nucleoside/S-methyl-5'-thioadenosine phosphorylase / adenosine deaminase: lacc1.
- Xanthine => Xanthosine 5'-phosphate. Xanthosine 5'-phosphate + Diphosphate <=> Xanthine + 5-Phospho-alpha-D-ribose 1-diphosphate (R02142, EC 2.4.2.8). Catalysed by hypoxanthine phosphoribosyltransferase: hprt1l, hprt1.
- Xanthosine 5'-phosphate => Xanthosine. Xanthosine 5'-phosphate + H2O <=> Xanthosine + Orthophosphate (R02719, EC 3.1.3.5). Catalysed by 5'-nucleotidase: nt5c1bb, nt5m, nt5c2l1, 100698595, nt5c2b, nt5c1aa, nt5c2a, 100708436; 5'-nucleotidase: 100696913, nt5e.
- Xanthosine <=> Xanthine. Xanthosine + Orthophosphate <=> Xanthine + alpha-D-Ribose 1-phosphate (R02297, EC 2.4.2.1). Catalysed by purine-nucleoside phosphorylase: pnp5a, pnp6, pnp4a, 100707455.
- ATP => ADP. ATP + H2O <=> ADP + Orthophosphate (R00086, EC 3.6.1.15, 3.6.1.5, 3.6.1.-). Catalysed by adenosinetriphosphatase: 100694634, entpd2b (100702336); apyrase: entpd3, entpd1; nucleoside-triphosphatase: ntpcr (100697586).
- ATP => AMP. ATP + H2O <=> AMP + Diphosphate (R00087, EC 3.6.1.9). Catalysed by ectonucleotide pyrophosphatase/phosphodiesterase family member 1/3: enpp1, 100709923.
- GTP => GDP. GTP + H2O <=> GDP + Orthophosphate (R00335, EC 3.6.1.5). Catalysed by apyrase: entpd3, entpd1.
- GTP => GMP. GTP + H2O <=> GMP + Diphosphate (R00426, EC 3.6.1.9). Catalysed by ectonucleotide pyrophosphatase/phosphodiesterase family member 1/3: enpp1, 100709923.
- UTP => UDP. UTP + H2O <=> UDP + Orthophosphate (R00159, EC 3.6.1.5). Catalysed by apyrase: entpd3, entpd1.
- UTP => UMP. UTP + H2O <=> UMP + Diphosphate (R00662, EC 3.6.1.9, 3.6.1.-). Catalysed by ectonucleotide pyrophosphatase/phosphodiesterase family member 1/3: enpp1, 100709923; putative bifunctional nucleoside triphosphate pyrophosphatase / methyltransferase: asmtl.
- CTP => CMP. CTP + H2O <=> CMP + Diphosphate (R00515, EC 3.6.1.9, 3.6.1.-). Catalysed by ectonucleotide pyrophosphatase/phosphodiesterase family member 1/3: enpp1, 100709923; putative bifunctional nucleoside triphosphate pyrophosphatase / methyltransferase: asmtl.
- CTP => CDP. CTP + H2O <=> CDP + Orthophosphate (R00569, EC 3.6.1.5). Catalysed by apyrase: entpd3, entpd1.
- XTP => Xanthosine 5'-phosphate. XTP + H2O <=> Xanthosine 5'-phosphate + Diphosphate (R02720, EC 3.6.1.66). Catalysed by XTP/dITP diphosphohydrolase: itpa (100705475).
- dIDP <=> dITP. ATP + dIDP <=> ADP + dITP (R03530, EC 2.7.4.6). Catalysed by nucleoside-diphosphate kinase: 100696772, nme3, 100697135, nme7, nme4, nme6; adenylate/nucleoside-diphosphate kinase: ak9.
- dITP => 2'-Deoxyinosine 5'-phosphate. dITP + H2O <=> 2'-Deoxyinosine 5'-phosphate + Diphosphate (R03531, EC 3.6.1.66). Catalysed by XTP/dITP diphosphohydrolase: itpa.
- 2'-Deoxyinosine 5'-phosphate => Deoxyinosine. 2'-Deoxyinosine 5'-phosphate + H2O <=> Deoxyinosine + Orthophosphate (R12958, EC 3.1.3.5, 3.1.3.89). Catalysed by 5'-nucleotidase: nt5c1bb, nt5m, nt5c2l1, 100698595, nt5c2b, nt5c1aa, nt5c2a, 100708436; 5'-deoxynucleotidase: hddc2; 5'-nucleotidase: 100696913, nt5e.
- Deoxyinosine <=> Hypoxanthine. Deoxyinosine + Orthophosphate <=> Hypoxanthine + 2-Deoxy-D-ribose 1-phosphate (R02748, EC 2.4.2.1). Catalysed by purine-nucleoside phosphorylase: pnp5a, pnp6, pnp4a, 100707455.
- dIDP => 2'-Deoxyinosine 5'-phosphate. dIDP + H2O <=> 2'-Deoxyinosine 5'-phosphate + Orthophosphate (R10235, EC 3.6.1.64). Catalysed by U8 snoRNA-decapping enzyme: zgc:103759 (100706292).
- ITP => IDP. ITP + H2O <=> IDP + Orthophosphate (R00719, EC 3.6.1.5). Catalysed by apyrase: entpd3, entpd1.
- IDP <=> ITP. ATP + IDP <=> ADP + ITP (R00722, EC 2.7.4.6). Catalysed by nucleoside-diphosphate kinase: 100696772, nme3, 100697135, nme7, nme4, nme6; adenylate/nucleoside-diphosphate kinase: ak9.
- IDP => IMP. IDP + H2O <=> IMP + Orthophosphate (R00961, EC 3.6.1.5, 3.6.1.6, 3.6.1.64). Catalysed by apyrase: entpd3, entpd1; ectonucleoside triphosphate diphosphohydrolase 5/6: entpd5b, entpd6, entpd5a; soluble calcium-activated nucleotidase 1: cant1a, cant1b; ectonucleoside triphosphate diphosphohydrolase 4: entpd4; U8 snoRNA-decapping enzyme: zgc:103759.
- dAMP <=> dADP. ATP + dAMP <=> ADP + dADP (R01547, EC 2.7.4.3). Catalysed by adenylate kinase: ak4, ak1, 100705759, ak8, ak5, ak2, 100710177, ak7b; adenylate kinase: ak6; adenylate/nucleoside-diphosphate kinase: ak9.
- dAMP => Deoxyadenosine. dAMP + H2O <=> Deoxyadenosine + Orthophosphate (R02088, EC 3.1.3.5, 3.1.3.89). Catalysed by 5'-nucleotidase: nt5c1bb, nt5m, nt5c2l1, 100698595, nt5c2b, nt5c1aa, nt5c2a, 100708436; 5'-deoxynucleotidase: hddc2; 5'-nucleotidase: 100696913, nt5e.
- Deoxyadenosine => dAMP. ATP + Deoxyadenosine <=> ADP + dAMP (R02089, EC 2.7.1.76). Catalysed by deoxycitidine/deoxyadenosine/deoxyguanosine kinase: dck, 100710536.
- Deoxyadenosine => Deoxyinosine. Deoxyadenosine + H2O <=> Deoxyinosine + Ammonia (R02556, EC 3.5.4.4). Catalysed by adenosine deaminase: ada; adenosine deaminase CECR1: ada2a, ada2b.
- Deoxyadenosine <=> Adenine. Deoxyadenosine + Orthophosphate <=> Adenine + 2-Deoxy-D-ribose 1-phosphate (R02557, EC 2.4.2.1). Catalysed by purine-nucleoside phosphorylase: pnp5a, pnp6, pnp4a, 100707455.

## Modules complete in this genome
- Adenine ribonucleotide biosynthesis, IMP => ADP,ATP (M00049)
- Guanine ribonucleotide biosynthesis, IMP => GDP,GTP (M00050)
- Pyrimidine ribonucleotide biosynthesis, UMP => UDP/UTP,CDP/CTP (M00052)
- Deoxyribonucleotide biosynthesis, ADP/GDP/CDP/UDP => dATP/dGTP/dCTP/dUTP (M00053)
- Pyrimidine deoxyribonucleotide biosynthesis, UDP => dTTP (M00938)
- Guanine ribonucleotide degradation, GMP => Urate (M00959)
- Adenine ribonucleotide degradation, AMP => Urate (M00958)
